One subsystem of 1033733.3 (emmamglass/ProbioticsAndWomensHealth), a genome-scale metabolic model of Anaerococcus senegalensis JC48: 4 reactions and 3 genes.
The model file names no subsystems; reactions are grouped by the subsystem or pathway that their identifiers have in BiGG, VMH, KEGG or MetaCyc, so a group may be only a fragment of its pathway.
Gene identifiers with a prefix, such as apr:Apre_0503, appear to be sequence matches in KEGG and can belong to other species.

1. Aldehyde:NAD+ oxidoreductase, EC 1.2.1.3
   Perillaldehyde + H2O + NAD ⇌ Perillic acid + NADH + 2 H+  (cytosol)
   Genes: apr:Apre_0503

2. cis-2-Methyl-5-isopropylhexa-2,5-dienoyl-CoA hydro-lyase, EC 4.2.1.17
   cis-2-Methyl-5-isopropylhexa-2,5-dienoyl-CoA + H2O ⇌ 3-Hydroxy-2,6-dimethyl-5-methylene-heptanoyl-CoA  (cytosol)
   Genes: psyg:AK825_07035

3. trans-2-Methyl-5-isopropylhexa-2,5-dienoyl-CoA hydro-lyase, EC 4.2.1.17
   trans-2-Methyl-5-isopropylhexa-2,5-dienoyl-CoA + H2O ⇌ 3-Hydroxy-2,6-dimethyl-5-methylene-heptanoyl-CoA  (cytosol)
   Genes: psyg:AK825_07035

4. 4-isopropenyl-7-methyloxepan-2-one lactonohydrolase, EC 3.1.1.83
   (4S,7R)-4-Isopropenyl-7-methyl-2-oxo-oxepanone + H2O → (3S)-6-Hydroxy-3-isopropenyl-heptanoate + H+  (cytosol)
   Genes: lmoi:VV02_16325

Subsystem: Limonene and pinene degradation